TRPSYN-PWY2 in an organism or community that the file does not name
Subsystem of bsubtilis (hollowjellyfish0405/GEM-Analysis-gapseq-AlphaGEM-Zebrafish), a genome-scale metabolic model of an organism or community that the file does not name. It holds 8 reactions and 8 genes.

reaction | equation | compartment | EC | gene rule | PMID
chorismate pyruvate-lyase (amino-accepting; anthranilate-forming) | NH3 + Chorismate -> H2O + H+ + Pyruvate + Anthranilate | cytosol | 4.1.3.27 | (sp_P03963_P03963 or sp_P28820_P28820) and sp_P28819_P28819 | -
N-(5-Phospho-D-ribosyl)anthranilate:pyrophosphate phosphoribosyl-transferase | PRPP + Anthranilate -> PPi + H+ + N-5-phosphoribosyl-anthranilate | cytosol | 2.4.2.18 | sp_P03947_P03947 | -
N-(5-Phospho-beta-D-ribosyl)anthranilate ketol-isomerase | N-5-phosphoribosyl-anthranilate <-> 1-(2-carboxyphenylamino)-1-deoxyribulose 5-phosphate | cytosol | 5.3.1.24 | sp_P20167_P20167 | -
1-(2-Carboxyphenylamino)-1-deoxy-D-ribulose-5-phosphate carboxy-lyase(cyclizing) | H+ + 1-(2-carboxyphenylamino)-1-deoxyribulose 5-phosphate -> H2O + CO2 + Indoleglycerol phosphate | cytosol | 4.1.1.48 | sp_P03964_P03964 | -
(1S,2R)-1-C-(indol-3-yl)glycerol 3-phosphate D-glyceraldehyde-3-phosphate-lyase | Indoleglycerol phosphate <-> indol + Glyceraldehyde3-phosphate | cytosol | 4.2.1.20 | sp_P07600_P07600 and sp_P07601_P07601 | -
L-serine hydro-lyase (adding indole; L-tryptophan-forming) | L-Serine + indol -> H2O + L-Tryptophan | cytosol | 4.2.1.20 | sp_P07600_P07600 and sp_P07601_P07601 | -
L-serine hydro-lyase [adding 1-C-(indol-3-yl)glycerol 3-phosphate; L-tryptophan and glyceraldehyde-3-phosphate-forming] | L-Serine + Indoleglycerol phosphate -> H2O + L-Tryptophan + Glyceraldehyde3-phosphate | cytosol | 4.2.1.20 | sp_P07600_P07600 and sp_P07601_P07601 | -
Chorismate pyruvate-lyase (amino-accepting) | L-Glutamine + Chorismate -> H+ + Pyruvate + L-Glutamate + Anthranilate | cytosol | 4.1.3.27 | (sp_P03963_P03963 or sp_P28820_P28820) and sp_P28819_P28819 | -

Genes: sp_P07600_P07600, sp_P07601_P07601, sp_P03963_P03963, sp_P28820_P28820, sp_P28819_P28819, sp_P03947_P03947, sp_P03964_P03964, sp_P20167_P20167